Secondary transporters in an organism or community that the file does not name
Subsystem of SRR9220300.asm1 (Gibbons-Lab/2021_microbiome_course_data), a genome-scale metabolic model of an organism or community that the file does not name. It holds 7 reactions and 4 genes.
The model file names no subsystems; reactions are grouped by the subsystem or pathway that their identifiers have in BiGG, VMH, KEGG or MetaCyc, so a group may be only a fragment of its pathway.

reaction | equation | compartment | EC | gene rule | PMID
CELBt2 | Cellobiose [extracellular space] + H+ [extracellular space] => Cellobiose [cytosol] + H+ [cytosol] | several | - | k141_54_40 | -
GALt2_3 | Beta D-Galactose [extracellular space] + H+ [extracellular space] => Beta D-Galactose [cytosol] + H+ [cytosol] | several | - | k141_54_40 | -
GLCAt2 | Alpha D-glucose [extracellular space] + H+ [extracellular space] => Alpha D-glucose [cytosol] + H+ [cytosol] | several | - | k141_54_40 | -
MALt3r | H+ [extracellular space] + L-Malate [cytosol] => H+ [cytosol] + L-Malate [extracellular space] | several | - | k141_73_85 | -
NAt6 | H+ [extracellular space] + Sodium [extracellular space] => H+ [cytosol] + Sodium [cytosol] | several | - | k141_8_8 | -
D sorbitol transport in via proton symport | H+ [extracellular space] + D-Sorbitol [extracellular space] => H+ [cytosol] + D-Sorbitol [cytosol] | several | - | k141_54_40 | -
XANt3 | Uracil [extracellular space] + Xanthine [extracellular space] => Uracil [cytosol] + Xanthine [cytosol] | several | - | k141_41_31 | -